Metabolic pathways - Corynebacterium silvaticum (part 3 of 5)
KEGG pathway csil01100
Organism: Corynebacterium silvaticum (Prokaryotes > Bacteria > Actinomycetota > Corynebacterium)
Derived from the reference map by orthology, which does not show that the pathway is active here.

## Cobalamin biosynthesis, aerobic, uroporphyrinogen III => precorrin 2 => cobyrinate a,c-diamide (module M00925, partly present)
Step 1: Uroporphyrinogen III <=> Precorrin 2. 2 S-Adenosyl-L-methionine + Uroporphyrinogen III <=> 2 S-Adenosyl-L-homocysteine + Precorrin 2 (R03194, EC 2.1.1.107). Catalysed by uroporphyrin-III C-methyltransferase: CBE74_07485; uroporphyrinogen III methyltransferase / synthase: CBE74_01825.
Step 2: Precorrin 2 <=> Precorrin 3A. S-Adenosyl-L-methionine + Precorrin 2 <=> S-Adenosyl-L-homocysteine + Precorrin 3A + H+ (R03948, EC 2.1.1.130). Catalysed by precorrin-2 C20-methyltransferase / precorrin-3B C17-methyltransferase: CBE74_06180.
Step 3: Precorrin 3A <=> Precorrin 3B. Precorrin 3A + Oxygen + NADH + H+ <=> Precorrin 3B + NAD+ + H2O (R05217, EC 1.14.13.83). Catalysed by precorrin-3B synthase: CBE74_06170.
Step 4: Precorrin 3B <=> Precorrin 4. S-Adenosyl-L-methionine + Precorrin 3B <=> S-Adenosyl-L-homocysteine + Precorrin 4 (R05180, EC 2.1.1.131). Catalysed by precorrin-2 C20-methyltransferase / precorrin-3B C17-methyltransferase: CBE74_06180.
Step 5: Precorrin 4 <=> Precorrin 5. S-Adenosyl-L-methionine + Precorrin 4 <=> S-Adenosyl-L-homocysteine + Precorrin 5 (R05181, EC 2.1.1.133). Catalysed by precorrin-4/cobalt-precorrin-4 C11-methyltransferase: CBE74_06195.
Step 6: Precorrin 5 <=> Precorrin 6X. Precorrin 6X + Acetate + S-Adenosyl-L-homocysteine <=> Precorrin 5 + S-Adenosyl-L-methionine + H2O (R05219, EC 2.1.1.152). Catalysed by precorrin-6A synthase: CBE74_03945.
Step 7: Precorrin 6X <=> Precorrin 6Y. Precorrin 6Y + NADP+ <=> Precorrin 6X + NADPH + H+ (R05150, EC 1.3.1.54). Catalysed by precorrin-6A/cobalt-precorrin-6A reductase: CBE74_06190.
Step 8: Precorrin 6Y <=> Precorrin 8X. 2 S-Adenosyl-L-methionine + Precorrin 6Y <=> 2 S-Adenosyl-L-homocysteine + Precorrin 8X + CO2 (R05149, EC 2.1.1.132). Catalysed by precorrin-6B C5,15-methyltransferase / cobalt-precorrin-6B C5,C15-methyltransferase: CBE74_06200.
Step 9: Precorrin 8X <=> Hydrogenobyrinate (R05177, EC 5.4.99.61). Catalysed by precorrin-8X/cobalt-precorrin-8 methylmutase: cobH (CBE74_06175).
Step 10: Hydrogenobyrinate <=> Hydrogenobyrinate a,c diamide. Hydrogenobyrinate + 2 L-Glutamine + 2 ATP + 2 H2O <=> Hydrogenobyrinate a,c diamide + 2 Orthophosphate + 2 L-Glutamate + 2 ADP (R05224, EC 6.3.5.9). Catalysed by cobyrinic acid a,c-diamide synthase: CBE74_07505.
Step 11: Hydrogenobyrinate a,c diamide <=> Cob(II)yrinate a,c diamide. Reaction R05227. No gene is listed for this step.

## Valine/isoleucine biosynthesis, pyruvate => valine / 2-oxobutanoate => isoleucine (module M00019, partly present)
Step 1: Pyruvate <=> (S)-2-Acetolactate. (S)-2-Acetolactate + CO2 <=> 2 Pyruvate (R00226, EC 2.2.1.6). Catalysed by acetolactate synthase I/II/III large subunit: CBE74_05360; acetolactate synthase I/III small subunit: CBE74_05365.
Step 2: (S)-2-Acetolactate <=> 3-Hydroxy-3-methyl-2-oxobutanoic acid (R05071, EC 1.1.1.86). Catalysed by ketol-acid reductoisomerase: CBE74_05370.
Step 3: 3-Hydroxy-3-methyl-2-oxobutanoic acid => (R)-2,3-Dihydroxy-3-methylbutanoate. (R)-2,3-Dihydroxy-3-methylbutanoate + NADP+ <=> 3-Hydroxy-3-methyl-2-oxobutanoic acid + NADPH + H+ (R04440, EC 1.1.1.86). Catalysed by ketol-acid reductoisomerase: CBE74_05370.
* Alternative to steps 2-3: (S)-2-Acetolactate => (R)-2,3-Dihydroxy-3-methylbutanoate. (R)-2,3-Dihydroxy-3-methylbutanoate + NADP+ <=> (S)-2-Acetolactate + NADPH + H+ (R04439, EC 1.1.1.86). Catalysed by ketol-acid reductoisomerase: CBE74_05370.
Step 4: (R)-2,3-Dihydroxy-3-methylbutanoate <=> 3-Methyl-2-oxobutanoic acid. (R)-2,3-Dihydroxy-3-methylbutanoate <=> 3-Methyl-2-oxobutanoic acid + H2O (R04441, EC 4.2.1.9). Catalysed by dihydroxy-acid dehydratase: CBE74_05345.
Step 5: 3-Methyl-2-oxobutanoic acid <=> L-Valine. Reaction R01214. No gene is listed for this step.
Step 6: New starting compound: 2-Oxobutanoate <=> (S)-2-Aceto-2-hydroxybutanoate. Pyruvate + 2-Oxobutanoate <=> (S)-2-Aceto-2-hydroxybutanoate + CO2 (R08648, EC 2.2.1.6). Catalysed by acetolactate synthase I/II/III large subunit: CBE74_05360; acetolactate synthase I/III small subunit: CBE74_05365.
Step 7: (S)-2-Aceto-2-hydroxybutanoate <=> (R)-3-Hydroxy-3-methyl-2-oxopentanoate (R05069, EC 1.1.1.86). Catalysed by ketol-acid reductoisomerase: CBE74_05370.
Step 8: (R)-3-Hydroxy-3-methyl-2-oxopentanoate => (R)-2,3-Dihydroxy-3-methylpentanoate. (R)-2,3-Dihydroxy-3-methylpentanoate + NADP+ <=> (R)-3-Hydroxy-3-methyl-2-oxopentanoate + NADPH + H+ (R05068, EC 1.1.1.86). Catalysed by ketol-acid reductoisomerase: CBE74_05370.
Step 9: (R)-2,3-Dihydroxy-3-methylpentanoate <=> (S)-3-Methyl-2-oxopentanoic acid. (R)-2,3-Dihydroxy-3-methylpentanoate <=> (S)-3-Methyl-2-oxopentanoic acid + H2O (R05070, EC 4.2.1.9). Catalysed by dihydroxy-acid dehydratase: CBE74_05345.
Step 10: (S)-3-Methyl-2-oxopentanoic acid <=> L-Isoleucine. Reaction R02199. No gene is listed for this step.

## Heme biosynthesis, plants and bacteria, glutamate => heme (module M00121, partly present)
Step 1: L-Glutamate <=> L-Glutamyl-tRNA(Glu). tRNA(Glu) + L-Glutamate + ATP <=> L-Glutamyl-tRNA(Glu) + Diphosphate + AMP (R05578, EC 6.1.1.17). Catalysed by glutamyl-tRNA synthetase: CBE74_01130, CBE74_05435.
Step 2: L-Glutamyl-tRNA(Glu) <=> (S)-4-Amino-5-oxopentanoate. Reaction R04109 (CBE74_01815), as in step 1 of module M00926.
Step 3: (S)-4-Amino-5-oxopentanoate <=> 5-Aminolevulinate. Reaction R02272 (CBE74_01860), as in step 2 of module M00926.
Step 4: 5-Aminolevulinate <=> Porphobilinogen. Reaction R00036 (CBE74_01830), as in step 3 of module M00926.
Step 5: Porphobilinogen <=> Hydroxymethylbilane. Reaction R00084 (CBE74_01820), as in step 4 of module M00926.
Step 6: Hydroxymethylbilane <=> Uroporphyrinogen III. Reaction R03165 (CBE74_01825), as in step 5 of module M00926.
Step 7: Uroporphyrinogen III <=> Coproporphyrinogen III. Reaction R03197 (CBE74_01845), as in step 6 of module M00926.
Step 8: Coproporphyrinogen III <=> Protoporphyrinogen IX. Reaction R03220 or R06895. No gene is listed for this step.
Step 9: Protoporphyrinogen IX <=> Protoporphyrin. Protoporphyrinogen IX + 3 Oxygen <=> Protoporphyrin + 3 Hydrogen peroxide (R03222, EC 1.3.3.4). Catalysed by protoporphyrinogen/coproporphyrinogen III oxidase: CBE74_01850.
Step 10: Protoporphyrin <=> Heme. Protoporphyrin + Fe2+ <=> Heme + 2 H+ (R00310, EC 4.98.1.1). Catalysed by protoporphyrin/coproporphyrin ferrochelatase: CBE74_06440.

## Riboflavin biosynthesis, plants and bacteria, GTP => riboflavin/FMN/FAD (module M00125, partly present)
Step 1: GTP <=> 2,5-Diamino-6-(5-phospho-D-ribosylamino)pyrimidin-4(3H)-one. GTP + 4 H2O <=> Formate + 2,5-Diamino-6-(5-phospho-D-ribosylamino)pyrimidin-4(3H)-one + 2 Orthophosphate (R00425, EC 3.5.4.25). Catalysed by 3,4-dihydroxy 2-butanone 4-phosphate synthase / GTP cyclohydrolase II: CBE74_06640.
Step 2: 2,5-Diamino-6-(5-phospho-D-ribosylamino)pyrimidin-4(3H)-one <=> 5-Amino-6-(5'-phosphoribosylamino)uracil. 2,5-Diamino-6-(5-phospho-D-ribosylamino)pyrimidin-4(3H)-one + H2O <=> 5-Amino-6-(5'-phosphoribosylamino)uracil + Ammonia (R03459, EC 3.5.4.26). Catalysed by diaminohydroxyphosphoribosylaminopyrimidine deaminase / 5-amino-6-(5-phosphoribosylamino)uracil reductase: CBE74_06650.
Step 3: 5-Amino-6-(5'-phosphoribosylamino)uracil <=> 5-Amino-6-(5'-phospho-D-ribitylamino)uracil. 5-Amino-6-(5'-phospho-D-ribitylamino)uracil + NADP+ <=> 5-Amino-6-(5'-phosphoribosylamino)uracil + NADPH + H+ (R03458, EC 1.1.1.193). Catalysed by diaminohydroxyphosphoribosylaminopyrimidine deaminase / 5-amino-6-(5-phosphoribosylamino)uracil reductase: CBE74_06650.
Step 4: 5-Amino-6-(5'-phospho-D-ribitylamino)uracil <=> 5-Amino-6-(1-D-ribitylamino)uracil. Reaction R07280. No gene is listed for this step.
Step 5: New starting compound: D-Ribulose 5-phosphate <=> L-3,4-Dihydroxybutan-2-one 4-phosphate. D-Ribulose 5-phosphate <=> L-3,4-Dihydroxybutan-2-one 4-phosphate + Formate (R07281, EC 4.1.99.12). Catalysed by 3,4-dihydroxy 2-butanone 4-phosphate synthase / GTP cyclohydrolase II: CBE74_06640.
Step 6: 5-Amino-6-(1-D-ribitylamino)uracil + L-3,4-Dihydroxybutan-2-one 4-phosphate <=> 6,7-Dimethyl-8-(D-ribityl)lumazine. 5-Amino-6-(1-D-ribitylamino)uracil + L-3,4-Dihydroxybutan-2-one 4-phosphate <=> 6,7-Dimethyl-8-(D-ribityl)lumazine + 2 H2O + Orthophosphate (R04457, EC 2.5.1.78). Catalysed by 6,7-dimethyl-8-ribityllumazine synthase: CBE74_06635.
Step 7: 6,7-Dimethyl-8-(D-ribityl)lumazine <=> Riboflavin. 2 6,7-Dimethyl-8-(D-ribityl)lumazine <=> Riboflavin + 5-Amino-6-(1-D-ribitylamino)uracil (R00066, EC 2.5.1.9). Catalysed by riboflavin synthase: CBE74_06645.
Step 8: Riboflavin <=> FMN. ATP + Riboflavin <=> ADP + FMN (R00549, EC 2.7.1.26). Catalysed by riboflavin kinase / FMN adenylyltransferase: CBE74_07415.
Step 9: FMN <=> FAD. ATP + FMN <=> Diphosphate + FAD (R00161, EC 2.7.7.2). Catalysed by riboflavin kinase / FMN adenylyltransferase: CBE74_07415.

## C5 isoprenoid biosynthesis, non-mevalonate pathway (module M00096, partly present)
Step 1: D-Glyceraldehyde 3-phosphate + Pyruvate <=> 1-Deoxy-D-xylulose 5-phosphate. Pyruvate + D-Glyceraldehyde 3-phosphate <=> 1-Deoxy-D-xylulose 5-phosphate + CO2 (R05636, EC 2.2.1.7). Catalysed by 1-deoxy-D-xylulose-5-phosphate synthase: CBE74_07060.
Step 2: 1-Deoxy-D-xylulose 5-phosphate <=> 2-C-Methyl-D-erythritol 4-phosphate. 2-C-Methyl-D-erythritol 4-phosphate + NADP+ <=> 1-Deoxy-D-xylulose 5-phosphate + NADPH + H+ (R05688, EC 1.1.1.267). Catalysed by 1-deoxy-D-xylulose-5-phosphate reductoisomerase: CBE74_07570.
Step 3: 2-C-Methyl-D-erythritol 4-phosphate <=> 4-(Cytidine 5'-diphospho)-2-C-methyl-D-erythritol. 2-C-Methyl-D-erythritol 4-phosphate + CTP <=> 4-(Cytidine 5'-diphospho)-2-C-methyl-D-erythritol + Diphosphate (R05633, EC 2.7.7.60). Catalysed by 2-C-methyl-D-erythritol 4-phosphate cytidylyltransferase: CBE74_10125.
Step 4: 4-(Cytidine 5'-diphospho)-2-C-methyl-D-erythritol <=> 2-Phospho-4-(cytidine 5'-diphospho)-2-C-methyl-D-erythritol. 4-(Cytidine 5'-diphospho)-2-C-methyl-D-erythritol + ATP <=> 2-Phospho-4-(cytidine 5'-diphospho)-2-C-methyl-D-erythritol + ADP (R05634, EC 2.7.1.148). Catalysed by 4-diphosphocytidyl-2-C-methyl-D-erythritol kinase: CBE74_04205.
Step 5: 2-Phospho-4-(cytidine 5'-diphospho)-2-C-methyl-D-erythritol <=> 2-C-Methyl-D-erythritol 2,4-cyclodiphosphate. 2-Phospho-4-(cytidine 5'-diphospho)-2-C-methyl-D-erythritol <=> 2-C-Methyl-D-erythritol 2,4-cyclodiphosphate + CMP (R05637, EC 4.6.1.12). Catalysed by 2-C-methyl-D-erythritol 2,4-cyclodiphosphate synthase: CBE74_10120.
Step 6: 2-C-Methyl-D-erythritol 2,4-cyclodiphosphate <=> 1-Hydroxy-2-methyl-2-butenyl 4-diphosphate. 2-C-Methyl-D-erythritol 2,4-cyclodiphosphate + 2 Reduced ferredoxin <=> 1-Hydroxy-2-methyl-2-butenyl 4-diphosphate + H2O + 2 Oxidized ferredoxin (R08689, EC 1.17.7.1). Catalysed by (E)-4-hydroxy-3-methylbut-2-enyl-diphosphate synthase: CBE74_07560. Alternatively: 1-Hydroxy-2-methyl-2-butenyl 4-diphosphate + H2O + Oxidized flavodoxin <=> 2-C-Methyl-D-erythritol 2,4-cyclodiphosphate + Reduced flavodoxin (R10859, EC 1.17.7.3). Catalysed by (E)-4-hydroxy-3-methylbut-2-enyl-diphosphate synthase: CBE74_07560.
Step 7: 1-Hydroxy-2-methyl-2-butenyl 4-diphosphate <=> Isopentenyl diphosphate. 1-Hydroxy-2-methyl-2-butenyl 4-diphosphate + 2 Reduced ferredoxin + 2 H+ <=> Isopentenyl diphosphate + 2 Oxidized ferredoxin + H2O (R05884, EC 1.17.7.4). Catalysed by 4-hydroxy-3-methylbut-2-en-1-yl diphosphate reductase: CBE74_04525.
Step 8: Isopentenyl diphosphate <=> Dimethylallyl diphosphate. Reaction R01123. No gene is listed for this step.

## Menaquinone biosynthesis, chorismate (+ polyprenyl-PP) => menaquinol (module M00116, partly present)
Step 1: Chorismate <=> Isochorismate (R01717, EC 5.4.4.2). Catalysed by isochorismate synthase: CBE74_05430.
Step 2: Isochorismate <=> 2-Succinyl-5-enolpyruvyl-6-hydroxy-3-cyclohexene-1-carboxylate. Isochorismate + 2-Oxoglutarate <=> 2-Succinyl-5-enolpyruvyl-6-hydroxy-3-cyclohexene-1-carboxylate + CO2 (R08165, EC 2.2.1.9). Catalysed by 2-succinyl-5-enolpyruvyl-6-hydroxy-3-cyclohexene-1-carboxylate synthase: CBE74_01940.
Step 3: 2-Succinyl-5-enolpyruvyl-6-hydroxy-3-cyclohexene-1-carboxylate <=> (1R,6R)-6-Hydroxy-2-succinylcyclohexa-2,4-diene-1-carboxylate. Reaction R08166. No gene is listed for this step.
Step 4: (1R,6R)-6-Hydroxy-2-succinylcyclohexa-2,4-diene-1-carboxylate <=> 2-Succinylbenzoate. 2-Succinylbenzoate + H2O <=> (1R,6R)-6-Hydroxy-2-succinylcyclohexa-2,4-diene-1-carboxylate (R04031, EC 4.2.1.113). Catalysed by o-succinylbenzoate synthase: CBE74_01935.
Step 5: 2-Succinylbenzoate <=> 2-Succinylbenzoyl-CoA. ATP + 2-Succinylbenzoate + CoA <=> AMP + Diphosphate + 2-Succinylbenzoyl-CoA (R04030, EC 6.2.1.26). Catalysed by o-succinylbenzoate---CoA ligase: CBE74_01915.
Step 6: 2-Succinylbenzoyl-CoA <=> 1,4-Dihydroxy-2-naphthoyl-CoA. 2-Succinylbenzoyl-CoA <=> 1,4-Dihydroxy-2-naphthoyl-CoA + H2O (R07263, EC 4.1.3.36). Catalysed by naphthoate synthase: CBE74_01920.
Step 7: 1,4-Dihydroxy-2-naphthoyl-CoA <=> 1,4-Dihydroxy-2-naphthoate. Reaction R07262. No gene is listed for this step.
Step 8: 1,4-Dihydroxy-2-naphthoate + all-trans-Polyprenyl diphosphate <=> Demethylmenaquinol. all-trans-Polyprenyl diphosphate + 1,4-Dihydroxy-2-naphthoate <=> Demethylmenaquinol + Diphosphate + CO2 (R10757, EC 2.5.1.74). Catalysed by 1,4-dihydroxy-2-naphthoate polyprenyltransferase: CBE74_01910.
Step 9: Demethylmenaquinol <=> Menaquinol. Demethylmenaquinol + S-Adenosyl-L-methionine <=> Menaquinol + S-Adenosyl-L-homocysteine (R09736, EC 2.1.1.163). Catalysed by demethylmenaquinone methyltransferase / 2-methoxy-6-polyprenyl-1,4-benzoquinol methylase: CBE74_01955.

## Methionine biosynthesis, aspartate => homoserine => methionine (module M00017, partly present)
Step 1: L-Aspartate <=> 4-Phospho-L-aspartate. Reaction R00480 (CBE74_01310), as in step 1 of module M00016.
Step 2: 4-Phospho-L-aspartate <=> L-Aspartate 4-semialdehyde. Reaction R02291 (CBE74_01320), as in step 2 of module M00016.
Step 3: L-Aspartate 4-semialdehyde <=> L-Homoserine. Reaction R01773 (CBE74_05065), as in step 3 of module M00018. Alternatively: Reaction R01775 (CBE74_05065), as in step 3 of module M00018.
Step 4: L-Homoserine <=> O-Succinyl-L-homoserine. Succinyl-CoA + L-Homoserine <=> CoA + O-Succinyl-L-homoserine (R01777, EC 2.3.1.46). Catalysed by homoserine O-acetyltransferase/O-succinyltransferase: CBE74_02735.
Step 5: O-Succinyl-L-homoserine <=> L-Cystathionine. Reaction R03260. No gene is listed for this step.
Step 6: From the product of step 3: L-Homoserine <=> O-Phospho-L-homoserine. Reaction R01771 (CBE74_05070), as in step 4 of module M00018.
Step 7: O-Phospho-L-homoserine <=> L-Cystathionine. Reaction R13363. No gene is listed for this step.
Step 8: L-Cystathionine <=> L-Homocysteine. Reaction R01286. No gene is listed for this step.
Step 9: L-Homocysteine <=> L-Methionine. 5-Methyltetrahydrofolate + L-Homocysteine <=> Tetrahydrofolate + L-Methionine (R00946, EC 2.1.1.13). Catalysed by 5-methyltetrahydrofolate--homocysteine methyltransferase: CBE74_06310.

## Shikimate pathway, phosphoenolpyruvate + erythrose-4P => chorismate (module M00022, partly present)
Step 1: Phosphoenolpyruvate + D-Erythrose 4-phosphate <=> 2-Dehydro-3-deoxy-D-arabino-heptonate 7-phosphate. Phosphoenolpyruvate + D-Erythrose 4-phosphate + H2O <=> 2-Dehydro-3-deoxy-D-arabino-heptonate 7-phosphate + Orthophosphate (R01826, EC 2.5.1.54). Catalysed by 3-deoxy-7-phosphoheptulonate synthase: CBE74_08295.
Step 2: 2-Dehydro-3-deoxy-D-arabino-heptonate 7-phosphate <=> 3-Dehydroquinate. 2-Dehydro-3-deoxy-D-arabino-heptonate 7-phosphate <=> 3-Dehydroquinate + Orthophosphate (R03083, EC 4.2.3.4). Catalysed by 3-dehydroquinate synthase: CBE74_06770.
Step 3: 3-Dehydroquinate <=> 3-Dehydroshikimate. 3-Dehydroquinate <=> 3-Dehydroshikimate + H2O (R03084, EC 4.2.1.10). Catalysed by 3-dehydroquinate dehydratase II: CBE74_06765.
Step 4: 3-Dehydroshikimate <=> Shikimate. Reaction R02413. No gene is listed for this step.
Step 5: Shikimate <=> Shikimate 3-phosphate. ATP + Shikimate <=> ADP + Shikimate 3-phosphate (R02412, EC 2.7.1.71). Catalysed by shikimate kinase: CBE74_06775.
Step 6: Shikimate 3-phosphate <=> 5-O-(1-Carboxyvinyl)-3-phosphoshikimate. Phosphoenolpyruvate + Shikimate 3-phosphate <=> Orthophosphate + 5-O-(1-Carboxyvinyl)-3-phosphoshikimate (R03460, EC 2.5.1.19). Catalysed by 3-phosphoshikimate 1-carboxyvinyltransferase: CBE74_03150.
Step 7: 5-O-(1-Carboxyvinyl)-3-phosphoshikimate <=> Chorismate. 5-O-(1-Carboxyvinyl)-3-phosphoshikimate <=> Chorismate + Orthophosphate (R01714, EC 4.2.3.5). Catalysed by chorismate synthase: CBE74_06780.

## De novo pyrimidine biosynthesis, glutamine (+ PRPP) => UMP (module M00051, partly present)
Step 1: L-Glutamine <=> Carbamoyl phosphate. 2 ATP + L-Glutamine + HCO3- + H2O <=> 2 ADP + Orthophosphate + L-Glutamate + Carbamoyl phosphate (R00575, EC 6.3.5.5). Catalysed by carbamoyl-phosphate synthase large subunit: carB (CBE74_06710); carbamoyl-phosphate synthase small subunit: CBE74_06715.
Step 2: Carbamoyl phosphate <=> N-Carbamoyl-L-aspartate. Carbamoyl phosphate + L-Aspartate <=> Orthophosphate + N-Carbamoyl-L-aspartate (R01397, EC 2.1.3.2). Catalysed by aspartate carbamoyltransferase catalytic subunit: CBE74_06725.
Step 3: N-Carbamoyl-L-aspartate <=> (S)-Dihydroorotate. (S)-Dihydroorotate + H2O <=> N-Carbamoyl-L-aspartate (R01993, EC 3.5.2.3). Catalysed by dihydroorotase: pyrC (CBE74_06720).
Step 4: (S)-Dihydroorotate <=> Orotate. (S)-Dihydroorotate + Quinone <=> Orotate + Hydroquinone (R01868, EC 1.3.5.2). Catalysed by dihydroorotate dehydrogenase: CBE74_06340.
Step 5: Orotate + 5-Phospho-alpha-D-ribose 1-diphosphate <=> Orotidine 5'-phosphate. Orotidine 5'-phosphate + Diphosphate <=> Orotate + 5-Phospho-alpha-D-ribose 1-diphosphate (R01870, EC 2.4.2.10). Catalysed by orotate phosphoribosyltransferase: CBE74_10635.
Step 6: Orotidine 5'-phosphate <=> UMP. Orotidine 5'-phosphate <=> UMP + CO2 (R00965, EC 4.1.1.23). Catalysed by orotidine-5'-phosphate decarboxylase: CBE74_06705.

## Fatty acid biosynthesis, initiation (module M00082, partly present)
Step 1: Acetyl-CoA <=> Malonyl-CoA. ATP + Acetyl-CoA + HCO3- <=> ADP + Orthophosphate + Malonyl-CoA (R00742, EC 6.4.1.2). Catalysed by acetyl-CoA/propionyl-CoA/long-chain acyl-CoA carboxylase, biotin carboxylase, biotin carboxyl carrier protein: CBE74_02880.
Step 2: Malonyl-CoA <=> Malonyl-[acyl-carrier protein]. Malonyl-CoA + Acyl-carrier protein <=> CoA + Malonyl-[acyl-carrier protein] (R01626, EC 2.3.1.-). Catalysed by fatty acid synthase, bacteria type: CBE74_09365.
Step 3: From the substrate of step 1: Acetyl-CoA <=> Acetyl-[acyl-carrier protein]. Acetyl-CoA + Acyl-carrier protein <=> CoA + Acetyl-[acyl-carrier protein] (R01624, EC 2.3.1.-). Catalysed by fatty acid synthase, bacteria type: CBE74_09365.
Step 4: Acetyl-[acyl-carrier protein] + Malonyl-[acyl-carrier protein] <=> Acetoacetyl-[acp]. Reaction R04355 (CBE74_09365), as in step 1 of module M00083.

## Adenine ribonucleotide degradation, AMP => Urate (module M00958, partly present)
Step 1: AMP <=> IMP. Reaction R00181. No gene is listed for this step.
Step 2: IMP <=> Inosine. IMP + H2O <=> Inosine + Orthophosphate (R01126, EC 3.1.3.5). Catalysed by 5'-nucleotidase: CBE74_08640.
Step 3: From the substrate of step 1: AMP <=> Adenosine. AMP + H2O <=> Adenosine + Orthophosphate (R00183, EC 3.1.3.5). Catalysed by 5'-nucleotidase: CBE74_08640.
Step 4: Adenosine <=> Inosine. Adenosine + H2O <=> Inosine + Ammonia (R01560, EC 3.5.4.4). Catalysed by adenosine deaminase: CBE74_02820; purine-nucleoside/S-methyl-5'-thioadenosine phosphorylase / adenosine deaminase: CBE74_08185.
Step 5: Inosine <=> Hypoxanthine. Inosine + Orthophosphate <=> Hypoxanthine + alpha-D-Ribose 1-phosphate (R01863, EC 2.4.2.1). Catalysed by purine-nucleoside phosphorylase: CBE74_01260; purine-nucleoside/S-methyl-5'-thioadenosine phosphorylase / adenosine deaminase: CBE74_08185.
Step 6: Hypoxanthine <=> Xanthine. Reaction R01768 or R01769. No gene is listed for this step.
Step 7: Xanthine <=> Urate. Reaction R02103 or R02107. No gene is listed for this step.

## Phenylalanine biosynthesis, chorismate => phenylpyruvate => phenylalanine (module M00024, partly present)
Step 1: Chorismate <=> Prephenate (R01715, EC 5.4.99.5). Catalysed by chorismate mutase: CBE74_04000.
Step 2: Prephenate <=> Phenylpyruvate. Prephenate <=> Phenylpyruvate + H2O + CO2 (R01373, EC 4.2.1.51). Catalysed by prephenate dehydratase: CBE74_11265.
Step 3: Phenylpyruvate <=> L-Phenylalanine. L-Phenylalanine + 2-Oxoglutarate <=> Phenylpyruvate + L-Glutamate (R00694, EC 2.6.1.9). Catalysed by histidinol-phosphate aminotransferase: CBE74_00800, CBE74_08040, CBE74_08590.

## Tyrosine biosynthesis, chorismate => HPP => tyrosine (module M00025, partly present)
Step 1: Chorismate <=> Prephenate. Reaction R01715 (CBE74_04000), as in step 1 of module M00024.
Step 2: Prephenate <=> 3-(4-Hydroxyphenyl)pyruvate. Prephenate + NAD+ <=> 3-(4-Hydroxyphenyl)pyruvate + CO2 + NADH + H+ (R01728, EC 1.3.1.12). Catalysed by prephenate dehydrogenase: CBE74_01100.
Step 3: 3-(4-Hydroxyphenyl)pyruvate <=> L-Tyrosine. L-Tyrosine + 2-Oxoglutarate <=> 3-(4-Hydroxyphenyl)pyruvate + L-Glutamate (R00734, EC 2.6.1.9). Catalysed by histidinol-phosphate aminotransferase: CBE74_00800, CBE74_08040, CBE74_08590.

## GABA (gamma-Aminobutyrate) shunt (module M00027, partly present)
Step 1: L-Glutamate <=> 4-Aminobutanoate. Reaction R00261. No gene is listed for this step.
Step 2: 4-Aminobutanoate <=> Succinate semialdehyde. 4-Aminobutanoate + 2-Oxoglutarate <=> Succinate semialdehyde + L-Glutamate (R01648, EC 2.6.1.19). Catalysed by 4-aminobutyrate aminotransferase / (S)-3-amino-2-methylpropionate transaminase / 5-aminovalerate transaminase: CBE74_11745.
Step 3: Succinate semialdehyde <=> Succinate. Succinate semialdehyde + NAD+ + H2O <=> Succinate + NADH + H+ (R00713, EC 1.2.1.16). Catalysed by succinate-semialdehyde dehydrogenase / glutarate-semialdehyde dehydrogenase: CBE74_03995, CBE74_11020, CBE74_11740. Alternatively: Succinate semialdehyde + NADP+ + H2O <=> Succinate + NADPH + H+ (R00714, EC 1.2.1.16, 1.2.1.79). Catalysed by succinate-semialdehyde dehydrogenase / glutarate-semialdehyde dehydrogenase: CBE74_03995, CBE74_11020, CBE74_11740.

## C10-C20 isoprenoid biosynthesis, bacteria (module M00364, partly present)
Step 1: Dimethylallyl diphosphate + Isopentenyl diphosphate <=> Geranyl diphosphate. Dimethylallyl diphosphate + Isopentenyl diphosphate <=> Diphosphate + Geranyl diphosphate (R01658, EC 2.5.1.1). Catalysed by geranylgeranyl diphosphate synthase, type I: CBE74_08275.
Step 2: Geranyl diphosphate + Isopentenyl diphosphate <=> trans,trans-Farnesyl diphosphate. Geranyl diphosphate + Isopentenyl diphosphate <=> Diphosphate + trans,trans-Farnesyl diphosphate (R02003, EC 2.5.1.10). Catalysed by geranylgeranyl diphosphate synthase, type I: CBE74_08275.
Step 3: trans,trans-Farnesyl diphosphate + Isopentenyl diphosphate <=> Geranylgeranyl diphosphate. trans,trans-Farnesyl diphosphate + Isopentenyl diphosphate <=> Diphosphate + Geranylgeranyl diphosphate (R02061, EC 2.5.1.29). Catalysed by geranylgeranyl diphosphate synthase, type I: CBE74_08275.

## Methionine degradation (module M00035, partly present)
Step 1: L-Methionine <=> S-Adenosyl-L-methionine. Orthophosphate + Diphosphate + S-Adenosyl-L-methionine <=> ATP + L-Methionine + H2O (R00177, EC 2.5.1.6). Catalysed by S-adenosylmethionine synthetase: CBE74_03515, CBE74_06680.
Step 2: S-Adenosyl-L-methionine <=> S-Adenosyl-L-homocysteine. Reaction R04858. No gene is listed for this step.
Step 3: S-Adenosyl-L-homocysteine <=> L-Homocysteine. S-Adenosyl-L-homocysteine + H2O <=> Adenosine + L-Homocysteine (R00192, EC 3.13.2.1). Catalysed by adenosylhomocysteinase: CBE74_03080.
Step 4: L-Serine + L-Homocysteine <=> L-Cystathionine. L-Serine + L-Homocysteine <=> L-Cystathionine + H2O (R01290, EC 4.2.1.22). Catalysed by cystathionine beta-synthase: CBE74_03895.

## Pyrimidine ribonucleotide biosynthesis, UMP => UDP/UTP,CDP/CTP (module M00052, partly present)
Step 1: UMP <=> UDP. ATP + UMP <=> ADP + UDP (R00158, EC 2.7.4.22). Catalysed by uridylate kinase: CBE74_07600.
Step 2: UDP <=> UTP. ATP + UDP <=> ADP + UTP (R00156, EC 2.7.4.6). Catalysed by nucleoside-diphosphate kinase: CBE74_09080.
Step 3: UTP <=> CTP. Reaction R00571 or R00573. No gene is listed for this step.
Step 4: CTP <=> CDP. ATP + CDP <=> ADP + CTP (R00570, EC 2.7.4.6). Catalysed by nucleoside-diphosphate kinase: CBE74_09080.

## Isoleucine biosynthesis, pyruvate => 2-oxobutanoate (module M00535, partly present)
Step 1: Pyruvate <=> (R)-2-Methylmalate. Reaction R07399. No gene is listed for this step.
Step 2: (R)-2-Methylmalate <=> 2-Methylmaleate. (R)-2-Methylmalate <=> 2-Methylmaleate + H2O (R03896, EC 4.2.1.35). Catalysed by 3-isopropylmalate/(R)-2-methylmalate dehydratase large subunit: CBE74_05515; 3-isopropylmalate/(R)-2-methylmalate dehydratase small subunit: CBE74_05520.
Step 3: 2-Methylmaleate <=> D-erythro-3-Methylmalate. 2-Methylmaleate + H2O <=> D-erythro-3-Methylmalate (R03898, EC 4.2.1.35). Catalysed by 3-isopropylmalate/(R)-2-methylmalate dehydratase large subunit: CBE74_05515; 3-isopropylmalate/(R)-2-methylmalate dehydratase small subunit: CBE74_05520.
Step 4: D-erythro-3-Methylmalate <=> 2-Oxobutanoate. 2-Oxobutanoate + CO2 + NADH + H+ <=> D-erythro-3-Methylmalate + NAD+ (R00994, EC 1.1.1.85). Catalysed by 3-isopropylmalate dehydrogenase: CBE74_05400.

## Glycine cleavage system (module M00621, partly present)
Step 1: Glycine + Lipoylprotein <=> [Protein]-S8-aminomethyldihydrolipoyllysine + CO2. Reaction R03425. No gene is listed for this step.
Step 2: [Protein]-S8-aminomethyldihydrolipoyllysine + Tetrahydrofolate <=> Dihydrolipoylprotein + 5,10-Methylenetetrahydrofolate + Ammonia (R04125, EC 2.1.2.10). Catalysed by glycine cleavage system T protein (aminomethyltransferase): CBE74_08420.
Step 3: Dihydrolipoylprotein <=> Lipoylprotein. Dihydrolipoylprotein + NAD+ <=> Lipoylprotein + NADH + H+ (R03815, EC 1.8.1.4). Catalysed by dihydrolipoyl dehydrogenase: CBE74_01655.
Step 4: From the substrate of step 2: Glycine + Tetrahydrofolate <=> Ammonia + 5,10-Methylenetetrahydrofolate. Glycine + Tetrahydrofolate + NAD+ <=> 5,10-Methylenetetrahydrofolate + Ammonia + CO2 + NADH + H+ (R01221, EC 1.4.1.27). Catalysed by dihydrolipoyl dehydrogenase: CBE74_01655; glycine cleavage system T protein (aminomethyltransferase): CBE74_08420; glycine cleavage system H protein: CBE74_08425.

## Trehalose biosynthesis, D-glucose-1P => trehalose (module M00565, partly present)
Step 1: D-Glucose 1-phosphate <=> ADP-glucose. ATP + D-Glucose 1-phosphate <=> Diphosphate + ADP-glucose (R00948, EC 2.7.7.27). Catalysed by glucose-1-phosphate adenylyltransferase: CBE74_04840.
Step 2: ADP-glucose <=> Amylose. Reaction R02421. No gene is listed for this step.
Step 3: Amylose <=> Starch (R02110, EC 2.4.1.18). Catalysed by 1,4-alpha-glucan branching enzyme: CBE74_05185.
Step 4: Starch <=> Maltodextrin. Starch + n H2O <=> (n+1) Maltodextrin (R11261, EC 3.2.1.68). Catalysed by isoamylase: CBE74_08070.
Step 5: Maltodextrin <=> 1-alpha-D-[(1->4)-alpha-D-Glucosyl](n-1)-alpha-D-glucopyranoside. Reaction R01824. No gene is listed for this step.
Step 6: 1-alpha-D-[(1->4)-alpha-D-Glucosyl](n-1)-alpha-D-glucopyranoside <=> alpha,alpha-Trehalose. Reaction R11256. No gene is listed for this step.

## Glycogen degradation, glycogen => glucose-6P (module M00855, partly present)
Step 1: Starch <=> D-Glucose 1-phosphate. Starch + Orthophosphate <=> Amylose + D-Glucose 1-phosphate (R02111, EC 2.4.1.1). Catalysed by glycogen phosphorylase: CBE74_07970; 4-alpha-glucanotransferase: CBE74_08820.
Step 2: D-Glucose 1-phosphate <=> D-Glucose 6-phosphate (R08639, EC 5.4.2.2). Catalysed by phosphoglucomutase: CBE74_09570.

## Guanine ribonucleotide degradation, GMP => Urate (module M00959, partly present)
Step 1: GMP <=> Guanosine. GMP + H2O <=> Guanosine + Orthophosphate (R01227, EC 3.1.3.5). Catalysed by 5'-nucleotidase: CBE74_08640.
Step 2: Guanosine <=> Guanine. Guanosine + Orthophosphate <=> Guanine + alpha-D-Ribose 1-phosphate (R02147, EC 2.4.2.1). Catalysed by purine-nucleoside phosphorylase: CBE74_01260; purine-nucleoside/S-methyl-5'-thioadenosine phosphorylase / adenosine deaminase: CBE74_08185.
Step 3: Guanine <=> Xanthine. Reaction R01676. No gene is listed for this step.
Step 4: Xanthine <=> Urate. Reaction R02103 or R02107. No gene is listed for this step.

## Further reactions
* Propenoyl-CoA <=> Propanoyl-CoA. Propanoyl-CoA + NADP+ <=> Propenoyl-CoA + NADPH + H+ (R00919, EC 1.3.1.-). Catalysed by acrylyl-CoA reductase (NADPH): CBE74_09295.
* Phosphoenolpyruvate <=> Oxaloacetate. Orthophosphate + Oxaloacetate <=> H2O + Phosphoenolpyruvate + CO2 (R00345, EC 4.1.1.31). Catalysed by phosphoenolpyruvate carboxylase: CBE74_06590.
* (2S)-Ethylmalonyl-CoA <=> (2R)-Ethylmalonyl-CoA (R09979, EC 5.1.99.1). Catalysed by methylmalonyl-CoA/ethylmalonyl-CoA epimerase: CBE74_05170.
* 2-Oxoglutarate <=> L-Glutamate. L-Glutamate + NADP+ + H2O <=> 2-Oxoglutarate + Ammonia + NADPH + H+ (R00248, EC 1.4.1.4). Catalysed by glutamate dehydrogenase (NADP+): CBE74_07940.
* D-Erythrose 4-phosphate + Glycerone phosphate <=> Sedoheptulose 1,7-bisphosphate. Sedoheptulose 1,7-bisphosphate <=> Glycerone phosphate + D-Erythrose 4-phosphate (R01829, EC 4.1.2.13). Catalysed by fructose-bisphosphate aldolase, class II: CBE74_10620.
* 5'-Methylthioadenosine <=> S-Methyl-5-thio-D-ribose 1-phosphate. 5'-Methylthioadenosine + Orthophosphate <=> Adenine + S-Methyl-5-thio-D-ribose 1-phosphate (R01402, EC 2.4.2.28). Catalysed by purine-nucleoside/S-methyl-5'-thioadenosine phosphorylase / adenosine deaminase: CBE74_08185.
* Cobalt-sirohydrochlorin <=> Cobalt-factor III. Cobalt-sirohydrochlorin + S-Adenosyl-L-methionine <=> Cobalt-factor III + S-Adenosyl-L-homocysteine (R05808, EC 2.1.1.151). Catalysed by precorrin-2 C20-methyltransferase / precorrin-3B C17-methyltransferase: CBE74_06180.
* Cobalt-precorrin 4 <=> Cobalt-precorrin 5A. Cobalt-precorrin 4 + S-Adenosyl-L-methionine <=> Cobalt-precorrin 5A + S-Adenosyl-L-homocysteine (R05810, EC 2.1.1.271). Catalysed by precorrin-4/cobalt-precorrin-4 C11-methyltransferase: CBE74_06195.
* Cobalt-precorrin 6 <=> Cobalt-dihydro-precorrin 6. Cobalt-precorrin 6 + NADH + H+ <=> Cobalt-dihydro-precorrin 6 + NAD+ (R05812, EC 1.3.1.106). Catalysed by precorrin-6A/cobalt-precorrin-6A reductase: CBE74_06190.
* Cobalt-dihydro-precorrin 6 <=> Cobalt-precorrin 7. Cobalt-dihydro-precorrin 6 + S-Adenosyl-L-methionine <=> Cobalt-precorrin 7 + S-Adenosyl-L-homocysteine + CO2 (R07774, EC 2.1.1.196). Catalysed by precorrin-6B C5,15-methyltransferase / cobalt-precorrin-6B C5,C15-methyltransferase: CBE74_06200.
